One subsystem of AGORA2 Enterococcus faecium ATCC 8459, a genome-scale metabolic model of Enterococcus faecium ATCC 8459, version 2.01: 7 reactions and 12 genes.

- 7alpha,12alpha-Dihydroxy-3-oxochol-4-enoate <=> H2O + 12alpha-Hydroxy-3-oxochola-4,6-dienoate in the cytosol. 7alpha,12alpha-dihydroxy-3-oxochol-4-enoate hydro-lyase, encoded by eno.
- glycochenodeoxycholate + H2O => chenodeoxycholate + Glycine + H+ in the extracellular space. Glycochenodeoxycholate hydrolysis by bile salt hydrolase (EC 3.5.1.24), encoded by 1158600.4.912.peg or 1158600.4.952.peg or 1158600.4.994.peg.
- glycocholate + H2O => Cholate + Glycine + H+ in the extracellular space. Glycocholate hydrolysis by bile salt hydrolase (EC 3.5.1.24), encoded by 1158600.4.912.peg or 1158600.4.952.peg or 1158600.4.994.peg.
- Glycodeoxycholic Acid + H2O => deoxycholic acid + Glycine + H+ in the extracellular space. Glycodeoxycholate hydrolysis by bile salt hydrolase (EC 3.5.1.24), encoded by E6A31_RS05555 or E6A31_RS09355 or WP_002294831.1 or I581_RS13930 or E6A31_RS06155 or I581_RS09170 or WP_016249820.1 or WP_016249812.1.
- H2O + taurochenodeoxycholate => chenodeoxycholate + H+ + Taurine in the extracellular space. Taurochenodeoxycholate hydrolysis by bile salt hydrolase (EC 3.5.1.24, EC 3.5.1.74), encoded by 1158600.4.912.peg or 1158600.4.952.peg or 1158600.4.994.peg.
- H2O + taurocholate => Cholate + H+ + Taurine in the extracellular space. Taurocholate hydrolysis by bile salt hydrolase (EC 3.5.1.24), encoded by 1158600.4.912.peg or 1158600.4.952.peg or 1158600.4.994.peg.
- H2O + Taurodeoxycholic acid => deoxycholic acid + Taurine in the extracellular space. Taurodeoxycholate hydrolysis by bile salt hydrolase (EC 3.5.1.24), encoded by WP_016249812.1 or WP_016249820.1 or E6A31_RS09355 or E6A31_RS05555 or I581_RS09170 or E6A31_RS06155 or I581_RS13930 or WP_002294831.1.

Subsystem: Bile acid metabolism